De Novo Triacylglycerol Biosynthesis TG(20:3(8Z,11Z,14Z)/22:0/18:3(9Z,12Z,15Z)) (PW162367)

Organism: Bos taurus
Category: Metabolic
Propagated by homology from PW036066

Summary
A triglyceride (TG, triacylglycerol, TAG, or triacylglyceride) is an ester derived from glycerol and three fatty acids. Triglycerides are the main constituents of body fat in humans and other animals, as well as vegetable fat. They are also present in the blood to enable the bidirectional transference of adipose fat and blood glucose from the liver, and are a major component of human skin oils. (Wikipedia) De novo biosynthesis of triglycerides is also known as the phosphatidic acid pathway, and it is mainly associated with the liver and adipose tissue. All membrane-localized enzymes are coloured dark green in the image. First, dihydroxyacetone phosphate (or glycerone phosphate) from glycolysis is used by the cytosolic enzyme glycerol-3-phosphate dehydrogenase [NAD(+)] to synthesize sn-glycerol 3-phosphate. Second, the mitochondrial outer membrane enzyme glycerol-3-phosphate acyltransferase esterifies an acyl-group to the sn-1 position of sn-glycerol 3-phosphate to form 1-acyl-sn-glycerol 3-phosphate (lysophosphatidic acid or LPA). The next three steps are localized to the endoplasmic reticulum membrane. The enzyme 1-acyl-sn-glycerol-3-phosphate acyltransferase converts LPA into phosphatidic acid (1,2-diacyl-sn-glycerol 3-phosphate) by esterifying an acyl-group to the sn-2 position of the glycerol backbone. Next, magnesium-dependent phosphatidate phosphatase catalyzes the conversion of phosphatidic acid into diacylglycerol. Last, the enzyme diacylglycerol O-acyltransferase synthesizes triacylglycerol from diacylglycerol and a fatty acyl-CoA.

Reactions among these elements
1. Dihydroxyacetone phosphate + NADH => Glycerol 3-phosphate + NAD; catalyst: Glycerol-3-phosphate dehydrogenase [NAD(+)], cytoplasmic (GPD1)
2. Dihomo-γ-Linolenoyl-CoA + Glycerol 3-phosphate => Coenzyme A + LysoPA(20:3(8Z,11Z,14Z)/0:0); catalyst: Glycerol-3-phosphate acyltransferase (GNPAT)
3. LysoPA(20:3(8Z,11Z,14Z)/0:0) + Docosanoyl-CoA => Coenzyme A + PA(20:3(8Z,11Z,14Z)/22:0); catalyst: 1-Acyl-sn-glycerol-3-phosphate acyltransferase (AGPAT1)
4. PA(20:3(8Z,11Z,14Z)/22:0) + Water => DG(20:3(8Z,11Z,14Z)/22:0/0:0) + Phosphate; catalyst: Phosphatidate phosphatase
5. DG(20:3(8Z,11Z,14Z)/22:0/0:0) + α-Linolenoyl-CoA => TG(20:3(8Z,11Z,14Z)/22:0/18:3(9Z,12Z,15Z)) + Coenzyme A; catalyst: Diacylglycerol O-acyltransferase

Proteins
Glycerol-3-phosphate dehydrogenase [NAD(+)], cytoplasmic (GPD1, Q5EA88)

Metabolites
Coenzyme A; DG(20:3(8Z,11Z,14Z)/22:0/0:0); Dihomo-γ-Linolenoyl-CoA; Dihydroxyacetone phosphate; Docosanoyl-CoA; Glycerol 3-phosphate; Hydrogen Ion; LysoPA(20:3(8Z,11Z,14Z)/0:0); NAD; NADH; PA(20:3(8Z,11Z,14Z)/22:0); Phosphate; TG(20:3(8Z,11Z,14Z)/22:0/18:3(9Z,12Z,15Z)); Water; α-Linolenoyl-CoA